Glycolysis / Gluconeogenesis in Virgibacillus massiliensis Vm 5
Subsystem of EMBL GEMs Virgibacillus massiliensis Vm 5, a genome-scale metabolic model of Virgibacillus massiliensis Vm 5. It holds 18 reactions and 24 genes.
The model file names no subsystems; reactions are grouped by the subsystem or pathway that their identifiers have in BiGG, VMH, KEGG or MetaCyc, so a group may be only a fragment of its pathway.

reaction | equation | compartment | EC | gene rule | PMID
Alcohol dehydrogenase (ethanol, NADP) | Ethanol + Nicotinamide adenine dinucleotide phosphate <=> Acetaldehyde + H+ + Nicotinamide adenine dinucleotide phosphate - reduced | cytosol | 1.1.1.1, 1.1.1.184, 1.1.1.2 | WP_038242091.1 | -
Enolase | D-Glycerate 2-phosphate <=> H2O + Phosphoenolpyruvate | cytosol | 4.2.1.11 | WP_021289027.1 | -
Pyruvate kinase | ADP + H+ + Phosphoenolpyruvate => ATP + Pyruvate | cytosol | 2.7.1.40 | WP_021290876.1 or WP_038242505.1 | -
Pyruvate dehydrogenase | Coenzyme A + Nicotinamide adenine dinucleotide + Pyruvate => Acetyl-CoA + CO2 + Nicotinamide adenine dinucleotide - reduced | cytosol | 2.3.1.12 | (WP_021291723.1 and WP_031335363.1 and WP_038244524.1) or (WP_021291723.1 and WP_021291726.1 and WP_038244524.1 and WP_038244527.1) | -
Phosphoenolpyruvate synthase | ATP + H2O + Pyruvate => AMP + 2 H+ + Phosphoenolpyruvate + Phosphate | cytosol | 2.7.9.2 | WP_038243108.1 | -
Glycine-cleavage complex | Nicotinamide adenine dinucleotide + Dihydrolipolprotein => H+ + Nicotinamide adenine dinucleotide - reduced + Lipoylprotein | cytosol | 1.8.1.4 | WP_021291723.1 | -
Hexokinase (D-glucose:ATP) | ATP + D-Glucose => ADP + D-Glucose 6-phosphate + H+ | cytosol | 2.7.1.2 | WP_021289693.1 or WP_021290505.1 or WP_021291122.1 or WP_038242484.1 | -
Glucose-6-phosphate isomerase | D-Glucose 6-phosphate <=> D-Fructose 6-phosphate | cytosol | 5.3.1.9 | WP_021288901.1 | -
Phosphofructokinase | ATP + D-Fructose 6-phosphate => ADP + D-Fructose 1,6-bisphosphate + H+ | cytosol | 2.7.1.11 | WP_021290875.1 | -
Fructose-bisphosphate aldolase | D-Fructose 1,6-bisphosphate <=> Dihydroxyacetone phosphate + Glyceraldehyde 3-phosphate | cytosol | 4.1.2.13 | WP_021289848.1 or WP_038241758.1 | -
Triose-phosphate isomerase | Dihydroxyacetone phosphate <=> Glyceraldehyde 3-phosphate | cytosol | 5.3.1.1 | WP_038243043.1 | -
Glyceraldehyde-3-phosphate dehydrogenase | Glyceraldehyde 3-phosphate + Nicotinamide adenine dinucleotide + Phosphate <=> 3-Phospho-D-glyceroyl phosphate + H+ + Nicotinamide adenine dinucleotide - reduced | cytosol | 1.2.1.59 | WP_021289031.1 | -
Glyceraldehyde-3-phosphate dehydrogenase (NAD(P)+) (phosphorylating) | 3-Phospho-D-glyceroyl phosphate + H+ + Nicotinamide adenine dinucleotide phosphate - reduced => Glyceraldehyde 3-phosphate + Nicotinamide adenine dinucleotide phosphate + Phosphate | cytosol | 1.2.1.59 | WP_021290888.1 | -
Fructose-bisphosphatase | D-Fructose 1,6-bisphosphate + H2O => D-Fructose 6-phosphate + Phosphate | cytosol | 3.1.3.11 | WP_021289845.1 | -
Phosphoglycerate mutase | D-Glycerate 2-phosphate <=> 3-Phospho-D-glycerate | cytosol | 5.4.2.12 | WP_021289479.1 | -
Glycogen phosphorylase | Glycogen + Phosphate => D-Glucose 1-phosphate | cytosol | - | - | -
Glucose-1-phosphate adenylyltransferase | ATP + D-Glucose 1-phosphate + H+ => ADPglucose + Diphosphate | cytosol | 2.7.7.27 | - | -
Glycogen synthase (ADPGlc) | ADPglucose => ADP + Glycogen + H+ | cytosol | 2.4.1.21 | WP_021291284.1 | -